Microbial metabolism in diverse environments - Leucoraja erinaceus (little skate)
KEGG pathway leri01120
Organism: Leucoraja erinaceus (little skate) (Eukaryotes > Animals > other Vertebrates > Cartilaginous fishes)
Genes are placed on KEGG's reference pathway by orthology. The organism may not use every step.
Class: Pathway map

## Pentose phosphate pathway (Pentose phosphate cycle) (module M00004, complete in this genome)
(1) beta-D-Glucose 6-phosphate <=> D-Glucono-1,5-lactone 6-phosphate. beta-D-Glucose 6-phosphate + NADP+ <=> D-Glucono-1,5-lactone 6-phosphate + NADPH + H+ (R02736, EC 1.1.1.363, 1.1.1.49). Catalysed by hexose-6-phosphate dehydrogenase: h6pd (129711728).
(2) D-Glucono-1,5-lactone 6-phosphate <=> 6-Phospho-D-gluconate. D-Glucono-1,5-lactone 6-phosphate + H2O <=> 6-Phospho-D-gluconate (R02035, EC 3.1.1.31). Catalysed by 6-phosphogluconolactonase: pgls (129714456).
(3) 6-Phospho-D-gluconate <=> D-Ribulose 5-phosphate. 6-Phospho-D-gluconate + NADP+ <=> D-Ribulose 5-phosphate + CO2 + NADPH + H+ (R01528, EC 1.1.1.44). Catalysed by 6-phosphogluconate dehydrogenase: pgd (129711741). Alternatively: 6-Phospho-D-gluconate + NAD+ <=> D-Ribulose 5-phosphate + CO2 + NADH + H+ (R10221, EC 1.1.1.343). Catalysed by 6-phosphogluconate dehydrogenase: pgd.
(4) D-Ribulose 5-phosphate <=> D-Xylulose 5-phosphate (R01529, EC 5.1.3.1). Catalysed by ribulose-phosphate 3-epimerase: rpe (129698858).
(5) From the product of step 3: D-Ribulose 5-phosphate <=> D-Ribose 5-phosphate. D-Ribose 5-phosphate <=> D-Ribulose 5-phosphate (R01056, EC 5.3.1.6). Catalysed by ribose 5-phosphate isomerase A: rpia (129702626).
(6) D-Ribose 5-phosphate + D-Xylulose 5-phosphate <=> Sedoheptulose 7-phosphate + D-Glyceraldehyde 3-phosphate. Sedoheptulose 7-phosphate + D-Glyceraldehyde 3-phosphate <=> D-Ribose 5-phosphate + D-Xylulose 5-phosphate (R01641, EC 2.2.1.1). Catalysed by transketolase: 129704435.
(7) Sedoheptulose 7-phosphate + D-Glyceraldehyde 3-phosphate <=> D-Erythrose 4-phosphate + D-Fructose 6-phosphate (R08575, EC 2.2.1.2). Catalysed by transaldolase: taldo1 (129705755).
(8) D-Erythrose 4-phosphate + D-Xylulose 5-phosphate <=> D-Fructose 6-phosphate + D-Glyceraldehyde 3-phosphate. D-Fructose 6-phosphate + D-Glyceraldehyde 3-phosphate <=> D-Erythrose 4-phosphate + D-Xylulose 5-phosphate (R01067, EC 2.2.1.1). Catalysed by transketolase: 129704435.
(9) D-Fructose 6-phosphate <=> alpha-D-Glucose 6-phosphate. alpha-D-Glucose 6-phosphate <=> D-Fructose 6-phosphate (R13199, EC 5.3.1.9). Catalysed by glucose-6-phosphate isomerase: 129705288.
(10) alpha-D-Glucose 6-phosphate <=> beta-D-Glucose 6-phosphate (R02739, EC 5.3.1.9). Catalysed by glucose-6-phosphate isomerase: 129705288.

## Reductive pentose phosphate cycle (Calvin cycle) (module M00165, partly present)
(1) CO2 + D-Ribulose 1,5-bisphosphate <=> 3-Phospho-D-glycerate. Reaction R00024. No gene is listed for this step.
(2) 3-Phospho-D-glycerate <=> 3-Phospho-D-glyceroyl phosphate. ATP + 3-Phospho-D-glycerate <=> ADP + 3-Phospho-D-glyceroyl phosphate (R01512, EC 2.7.2.3). Catalysed by phosphoglycerate kinase: pgk1 (129702024).
(3) 3-Phospho-D-glyceroyl phosphate <=> D-Glyceraldehyde 3-phosphate. Reaction R01061 or R01063. No gene is listed for this step.
(4) D-Glyceraldehyde 3-phosphate <=> Glycerone phosphate. Reaction R01015. No gene is listed for this step.
(5) D-Glyceraldehyde 3-phosphate + Glycerone phosphate <=> D-Fructose 1,6-bisphosphate. D-Fructose 1,6-bisphosphate <=> Glycerone phosphate + D-Glyceraldehyde 3-phosphate (R01068, EC 4.1.2.13). Catalysed by fructose-bisphosphate aldolase, class I: aldocb (129710625).
(6) D-Fructose 1,6-bisphosphate <=> D-Fructose 6-phosphate. D-Fructose 1,6-bisphosphate + H2O <=> D-Fructose 6-phosphate + Orthophosphate (R00762, EC 3.1.3.11). Catalysed by fructose-1,6-bisphosphatase I: 129695721, 129695722.
(7) D-Fructose 6-phosphate + D-Glyceraldehyde 3-phosphate <=> D-Erythrose 4-phosphate + D-Xylulose 5-phosphate. Reaction R01067 (129704435), as in step 8 of module M00004.
(8) D-Erythrose 4-phosphate + Glycerone phosphate <=> Sedoheptulose 1,7-bisphosphate. Sedoheptulose 1,7-bisphosphate <=> Glycerone phosphate + D-Erythrose 4-phosphate (R01829, EC 4.1.2.13). Catalysed by fructose-bisphosphate aldolase, class I: aldocb.
(9) From the product of step 7: D-Erythrose 4-phosphate + D-Fructose 6-phosphate <=> Sedoheptulose 7-phosphate + D-Glyceraldehyde 3-phosphate. Reaction R08575 (taldo1), as in step 7 of module M00004.
(10) From the product of step 8: Sedoheptulose 1,7-bisphosphate <=> Sedoheptulose 7-phosphate. Reaction R01845. No gene is listed for this step.
(11) Sedoheptulose 7-phosphate + D-Glyceraldehyde 3-phosphate <=> D-Ribose 5-phosphate + D-Xylulose 5-phosphate. Reaction R01641 (129704435), as in step 6 of module M00004.
(12) D-Ribose 5-phosphate <=> D-Ribulose 5-phosphate. Reaction R01056 (rpia), as in step 5 of module M00004.
(13) From the product of step 11: D-Xylulose 5-phosphate <=> D-Ribulose 5-phosphate. Reaction R01529 (rpe), as in step 4 of module M00004.
(14) D-Ribulose 5-phosphate <=> D-Ribulose 1,5-bisphosphate. Reaction R01523. No gene is listed for this step.

## Further reactions
Acetyl-CoA <=> Malonyl-CoA. ATP + Acetyl-CoA + HCO3- <=> ADP + Orthophosphate + Malonyl-CoA (R00742, EC 6.4.1.2). Catalysed by acetyl-CoA carboxylase / biotin carboxylase 2: acacb (129709189); acetyl-CoA carboxylase / biotin carboxylase 1: acaca (129710854).
3-Hydroxypropionyl-CoA <=> Propenoyl-CoA. 3-Hydroxypropionyl-CoA <=> Propenoyl-CoA + H2O (R03045, EC 4.2.1.17). Catalysed by enoyl-CoA hydratase: echs1 (129712872); enoyl-CoA hydratase / long-chain 3-hydroxyacyl-CoA dehydrogenase: 129697175.
Propanoyl-CoA <=> (S)-Methylmalonyl-CoA. ATP + Propanoyl-CoA + HCO3- <=> ADP + Orthophosphate + (S)-Methylmalonyl-CoA (R01859, EC 6.4.1.3). Catalysed by propionyl-CoA carboxylase alpha subunit: pcca (129697920); propionyl-CoA carboxylase beta subunit: pccb (129703589).
(S)-Methylmalonyl-CoA <=> (R)-Methylmalonyl-CoA. (R)-Methylmalonyl-CoA <=> (S)-Methylmalonyl-CoA (R02765, EC 5.1.99.1). Catalysed by methylmalonyl-CoA/ethylmalonyl-CoA epimerase: mcee (129708601).
(R)-Methylmalonyl-CoA <=> Succinyl-CoA (R00833, EC 5.4.99.2). Catalysed by methylmalonyl-CoA mutase: mmut (129697216).
Succinate <=> Fumarate. Quinone + Succinate <=> Hydroquinone + Fumarate (R02164, EC 1.3.5.1). Catalysed by succinate dehydrogenase (ubiquinone) flavoprotein subunit: sdha (129696584); succinate dehydrogenase (ubiquinone) iron-sulfur subunit: sdhb (129711480); succinate dehydrogenase (ubiquinone) cytochrome b560 subunit: sdhc (129708550); succinate dehydrogenase (ubiquinone) membrane anchor subunit: sdhdb (129712264).
Fumarate <=> (S)-Malate. (S)-Malate <=> Fumarate + H2O (R01082, EC 4.2.1.2). Catalysed by fumarate hydratase, class II: fh (129699612).
Crotonoyl-CoA <=> (S)-3-Hydroxybutanoyl-CoA. (S)-3-Hydroxybutanoyl-CoA <=> Crotonoyl-CoA + H2O (R03026, EC 4.2.1.17). Catalysed by enoyl-CoA hydratase: echs1; enoyl-CoA hydratase / long-chain 3-hydroxyacyl-CoA dehydrogenase: 129697175.
(S)-3-Hydroxybutanoyl-CoA <=> Acetoacetyl-CoA. (S)-3-Hydroxybutanoyl-CoA + NAD+ <=> Acetoacetyl-CoA + NADH + H+ (R01975, EC 1.1.1.35). Catalysed by 3-hydroxyacyl-CoA dehydrogenase: hadh (129701011).
Acetoacetyl-CoA <=> Acetyl-CoA. 2 Acetyl-CoA <=> CoA + Acetoacetyl-CoA (R00238, EC 2.3.1.9). Catalysed by acetyl-CoA C-acetyltransferase: acat1 (129698132), acat2 (129699588).
Pyruvate <=> Oxaloacetate. ATP + Pyruvate + HCO3- <=> ADP + Orthophosphate + Oxaloacetate (R00344, EC 6.4.1.1). Catalysed by pyruvate carboxylase: 129694371.
Oxaloacetate <=> (S)-Malate. (S)-Malate + NAD+ <=> Oxaloacetate + NADH + H+ (R00342, EC 1.1.1.37). Catalysed by malate dehydrogenase: mdh1ab (129699252), 129715390; malate dehydrogenase: mdh2 (129710689).
2-Oxoglutarate <=> Isocitrate. Isocitrate + NADP+ <=> 2-Oxoglutarate + CO2 + NADPH + H+ (R00267, EC 1.1.1.42). Catalysed by isocitrate dehydrogenase: 129695325, idh1 (129698570), idh2 (129712539).
Isocitrate <=> cis-Aconitate. Isocitrate <=> cis-Aconitate + H2O (R01900, EC 4.2.1.3). Catalysed by aconitate hydratase: aco1 (129695488), aco2 (129713851).
cis-Aconitate <=> Citrate. Citrate <=> cis-Aconitate + H2O (R01325, EC 4.2.1.3). Catalysed by aconitate hydratase: aco1, aco2.
Citrate <=> Acetyl-CoA. ATP + Citrate + CoA <=> ADP + Orthophosphate + Acetyl-CoA + Oxaloacetate (R00352, EC 2.3.3.8). Catalysed by ATP citrate (pro-S)-lyase: aclya (129710147).
(2S)-Ethylmalonyl-CoA <=> (2R)-Ethylmalonyl-CoA (R09979, EC 5.1.99.1). Catalysed by methylmalonyl-CoA/ethylmalonyl-CoA epimerase: mcee.
Isocitrate <=> Oxalosuccinate. Isocitrate + NADP+ <=> Oxalosuccinate + NADPH + H+ (R01899, EC 1.1.1.42). Catalysed by isocitrate dehydrogenase: 129695325, idh1, idh2.
Oxalosuccinate <=> 2-Oxoglutarate. Oxalosuccinate <=> 2-Oxoglutarate + CO2 (R00268, EC 1.1.1.42). Catalysed by isocitrate dehydrogenase: 129695325, idh1, idh2.
2-Oxoglutarate <=> L-Glutamate. L-Glutamate + NADP+ + H2O <=> 2-Oxoglutarate + Ammonia + NADPH + H+ (R00248, EC 1.4.1.3). Catalysed by glutamate dehydrogenase (NAD(P)+): 129713036.
Glutaryl-CoA <=> Crotonoyl-CoA. Glutaryl-CoA + Electron-transferring flavoprotein <=> Crotonoyl-CoA + Reduced electron-transferring flavoprotein + CO2 (R02488, EC 1.3.8.6). Catalysed by glutaryl-CoA dehydrogenase: 129714353.
L-2-Aminoadipate <=> 2-Oxoadipate. L-2-Aminoadipate + 2-Oxoglutarate <=> 2-Oxoadipate + L-Glutamate (R01939, EC 2.6.1.39). Catalysed by kynurenine/2-aminoadipate aminotransferase: aadat (129695409).
Glycine <=> L-Serine. 5,10-Methylenetetrahydrofolate + Glycine + H2O <=> Tetrahydrofolate + L-Serine (R00945, EC 2.1.2.1). Catalysed by glycine hydroxymethyltransferase: shmt1 (129706816).
L-Serine <=> Hydroxypyruvate. L-Serine + Glyoxylate <=> Hydroxypyruvate + Glycine (R00588, EC 2.6.1.45). Catalysed by alanine-glyoxylate transaminase / serine-glyoxylate transaminase / serine-pyruvate transaminase: agxta (129703527).
Hydroxypyruvate <=> D-Glycerate. D-Glycerate + NAD+ <=> Hydroxypyruvate + NADH + H+ (R01388, EC 1.1.1.81). Catalysed by glyoxylate/hydroxypyruvate reductase: 129695609, 129695610.
D-Glycerate <=> 2-Phospho-D-glycerate. D-Glycerate + ATP <=> 2-Phospho-D-glycerate + ADP (R08572, EC 2.7.1.165). Catalysed by glycerate 2-kinase: glyctk (129704729).
2-Phospho-D-glycerate <=> Phosphoenolpyruvate. 2-Phospho-D-glycerate <=> Phosphoenolpyruvate + H2O (R00658, EC 4.2.1.11). Catalysed by enolase 1/2/3: eno1a (129711726).
5-Carboxy-2-pentenoyl-CoA <=> (3S)-3-Hydroxyadipyl-CoA. 5-Carboxy-2-pentenoyl-CoA + H2O <=> (3S)-3-Hydroxyadipyl-CoA (R06942, EC 4.2.1.17). Catalysed by enoyl-CoA hydratase: echs1; enoyl-CoA hydratase / long-chain 3-hydroxyacyl-CoA dehydrogenase: 129697175.
(3S)-3-Hydroxyadipyl-CoA <=> 3-Oxoadipyl-CoA. (3S)-3-Hydroxyadipyl-CoA + NAD+ <=> 3-Oxoadipyl-CoA + NADH + H+ (R06941, EC 1.1.1.35). Catalysed by 3-hydroxyacyl-CoA dehydrogenase: hadh.
Oxaloacetate <=> L-Aspartate. L-Aspartate + 2-Oxoglutarate <=> Oxaloacetate + L-Glutamate (R00355, EC 2.6.1.1). Catalysed by aspartate aminotransferase, cytoplasmic: got1 (129704132), 129713337; aspartate aminotransferase, mitochondrial: got2a (129705244).
Pyruvate <=> L-Alanine. L-Alanine + 2-Oxoglutarate <=> Pyruvate + L-Glutamate (R00258, EC 2.6.1.2). Catalysed by alanine transaminase: gpt2 (129705005), 129716189, 129716205.
Acetate <=> Acetyl-CoA. ATP + Acetate + CoA <=> AMP + Diphosphate + Acetyl-CoA (R00235, EC 6.2.1.1). Catalysed by acetyl-CoA synthetase: 129696236, acss1 (129699820), 129700010, acss2 (129707550).
Formate + Tetrahydrofolate <=> 10-Formyltetrahydrofolate. Tetrahydrofolate + Formate + ATP <=> ADP + Orthophosphate + 10-Formyltetrahydrofolate (R00943, EC 6.3.4.3). Catalysed by methylenetetrahydrofolate dehydrogenase (NADP+) / methenyltetrahydrofolate cyclohydrolase / formyltetrahydrofolate synthetase: mthfd1b (129700079).
10-Formyltetrahydrofolate <=> 5,10-Methenyltetrahydrofolate. 5,10-Methenyltetrahydrofolate + H2O <=> 10-Formyltetrahydrofolate + H+ (R01655, EC 3.5.4.9). Catalysed by methylenetetrahydrofolate dehydrogenase (NADP+) / methenyltetrahydrofolate cyclohydrolase / formyltetrahydrofolate synthetase: mthfd1b.
5,10-Methenyltetrahydrofolate <=> 5,10-Methylenetetrahydrofolate. 5,10-Methylenetetrahydrofolate + NADP+ <=> 5,10-Methenyltetrahydrofolate + NADPH (R01220, EC 1.5.1.5). Catalysed by methylenetetrahydrofolate dehydrogenase (NADP+) / methenyltetrahydrofolate cyclohydrolase / formyltetrahydrofolate synthetase: mthfd1b.
(2R)-3-Sulfolactate <=> 3-Sulfopyruvate. (2R)-3-Sulfolactate + NAD+ <=> 3-Sulfopyruvate + NADH + H+ (R07136, EC 1.1.1.37). Catalysed by malate dehydrogenase: mdh1ab, 129715390; malate dehydrogenase: mdh2.
3-Oxopropanoate <=> Acetyl-CoA. 3-Oxopropanoate + CoA + NAD+ <=> Acetyl-CoA + CO2 + NADH + H+ (R00705, EC 1.2.1.18, 1.2.1.27). Catalysed by malonate-semialdehyde dehydrogenase (acetylating) / methylmalonate-semialdehyde dehydrogenase: aldh6a1 (129700013).
3-Oxopropanoate <=> Acetyl-CoA. 3-Oxopropanoate + CoA + NADP+ <=> Acetyl-CoA + CO2 + NADPH + H+ (R00706, EC 1.2.1.18). Catalysed by malonate-semialdehyde dehydrogenase (acetylating) / methylmalonate-semialdehyde dehydrogenase: aldh6a1.
Glycerone <=> Glycerone phosphate. ATP + Glycerone <=> ADP + Glycerone phosphate (R01011, EC 2.7.1.29). Catalysed by triose/dihydroxyacetone kinase / FAD-AMP lyase (cyclizing): tkfc (129705830), 129705831.
D-Fructose 6-phosphate <=> D-Fructose 1,6-bisphosphate. ATP + D-Fructose 6-phosphate <=> ADP + D-Fructose 1,6-bisphosphate (R00756, EC 2.7.1.11). Catalysed by 6-phosphofructokinase 1: 129698900, pfkpb (129715449).
(S)-Malate <=> Pyruvate + CO2. (S)-Malate + NADP+ <=> Pyruvate + CO2 + NADPH + H+ (R00216, EC 1.1.1.40). Catalysed by malate dehydrogenase (oxaloacetate-decarboxylating)(NADP+): me1 (129697393), 129698238.
Sulfate <=> Adenylyl sulfate. ATP + Sulfate <=> Diphosphate + Adenylyl sulfate (R00529, EC 2.7.7.4). Catalysed by 3'-phosphoadenosine 5'-phosphosulfate synthase: papss1 (129700986), papss2b (129704250).
Adenylyl sulfate <=> 3'-Phosphoadenylyl sulfate. ATP + Adenylyl sulfate <=> ADP + 3'-Phosphoadenylyl sulfate (R00509, EC 2.7.1.25). Catalysed by 3'-phosphoadenosine 5'-phosphosulfate synthase: papss1, papss2b.
Acetaldehyde <=> Acetate. Acetaldehyde + NAD+ + H2O <=> Acetate + NADH + H+ (R00710, EC 1.2.1.3). Catalysed by aldehyde dehydrogenase (NAD+): 129709155, 129710558, 129710561, 129713971; aldehyde dehydrogenase family 9 member A1: aldh9a1a.1 (129701198); aldehyde dehydrogenase family 7 member A1: aldh7a1 (129695789).
Glycolate <=> Glyoxylate. Glycolate + NADP+ <=> Glyoxylate + NADPH + H+ (R00465, EC 1.1.1.79). Catalysed by glyoxylate/hydroxypyruvate reductase: 129695609, 129695610.
Glycolate <=> Glyoxylate. Glycolate + Oxygen <=> Glyoxylate + Hydrogen peroxide (R00475, EC 1.1.3.15). Catalysed by (S)-2-hydroxy-acid oxidase: hao1 (129699286), hao2 (129702515).
Succinate <=> Succinyl-CoA. ITP + Succinate + CoA <=> IDP + Orthophosphate + Succinyl-CoA (R00727, EC 6.2.1.4). Catalysed by succinyl-CoA synthetase alpha subunit: suclg1 (129702685); succinyl-CoA synthetase beta subunit: sucla2 (129702261), 129702787, suclg2 (129704504).
Fumarate + Acetoacetate <=> 4-Fumarylacetoacetate. Acetoacetate + Fumarate <=> 4-Fumarylacetoacetate + H2O (R01364, EC 3.7.1.2). Catalysed by fumarylacetoacetase: fah (129712622).
Pyruvate <=> Phosphoenolpyruvate. ATP + Pyruvate <=> ADP + Phosphoenolpyruvate (R00200, EC 2.7.1.40). Catalysed by pyruvate kinase: pkma (129713678).
Pyruvate <=> Acetyl-CoA. Pyruvate + CoA + NAD+ <=> Acetyl-CoA + CO2 + NADH + H+ (R00209, EC 1.2.1.104). Catalysed by pyruvate dehydrogenase E1 component subunit alpha: 129702884; pyruvate dehydrogenase E1 component subunit beta: pdhb (129704472); dihydrolipoyl dehydrogenase: dldh (129707622); pyruvate dehydrogenase E2 component (dihydrolipoyllysine-residue acetyltransferase): dlat (129712328).
Succinate semialdehyde <=> Succinate. Succinate semialdehyde + NAD+ + H2O <=> Succinate + NADH + H+ (R00713, EC 1.2.1.24). Catalysed by succinate-semialdehyde dehydrogenase: aldh5a1 (129708863).
Oxaloacetate <=> Phosphoenolpyruvate. GTP + Oxaloacetate <=> GDP + Phosphoenolpyruvate + CO2 (R00431, EC 4.1.1.32). Catalysed by phosphoenolpyruvate carboxykinase (GTP): 129707212, 129707213.
Oxaloacetate <=> Phosphoenolpyruvate. ITP + Oxaloacetate <=> IDP + Phosphoenolpyruvate + CO2 (R00726, EC 4.1.1.32). Catalysed by phosphoenolpyruvate carboxykinase (GTP): 129707212, 129707213.
L-Glutamate <=> 2-Oxoglutarate. L-Glutamate + NAD+ + H2O <=> 2-Oxoglutarate + Ammonia + NADH + H+ (R00243, EC 1.4.1.3). Catalysed by glutamate dehydrogenase (NAD(P)+): 129713036.
2-Oxoglutarate <=> Succinyl-CoA. 2-Oxoglutarate + CoA + NAD+ <=> Succinyl-CoA + CO2 + NADH + H+ (R08549, EC 1.2.1.105). Catalysed by 2-oxoglutarate dehydrogenase E1 component: 129712906, 129713403; dihydrolipoyl dehydrogenase: dldh; 2-oxoglutarate dehydrogenase E2 component (dihydrolipoamide succinyltransferase): dlst (129699995).
L-Glutamate <=> 4-Aminobutanoate. L-Glutamate <=> 4-Aminobutanoate + CO2 (R00261, EC 4.1.1.15). Catalysed by glutamate decarboxylase: 129698775, gad2 (129707281).
4-Aminobutanoate <=> Succinate semialdehyde. 4-Aminobutanoate + 2-Oxoglutarate <=> Succinate semialdehyde + L-Glutamate (R01648, EC 2.6.1.19). Catalysed by 4-aminobutyrate aminotransferase / (S)-3-amino-2-methylpropionate transaminase: abat (129706627).
L-Glutamate <=> L-Glutamyl-tRNA(Glu). tRNA(Glu) + L-Glutamate + ATP <=> L-Glutamyl-tRNA(Glu) + Diphosphate + AMP (R05578, EC 6.1.1.17). Catalysed by glutamyl-tRNA synthetase: ears2 (129706799); bifunctional glutamyl/prolyl-tRNA synthetase: eprs1 (129699706).
5-Aminolevulinate <=> Porphobilinogen. 2 5-Aminolevulinate <=> Porphobilinogen + 2 H2O (R00036, EC 4.2.1.24). Catalysed by porphobilinogen synthase: alad (129712179).
Porphobilinogen <=> Hydroxymethylbilane. 4 Porphobilinogen + H2O <=> Hydroxymethylbilane + 4 Ammonia (R00084, EC 2.5.1.61). Catalysed by hydroxymethylbilane synthase: hmbsb (129712366).
Hydroxymethylbilane <=> Uroporphyrinogen III. Hydroxymethylbilane <=> Uroporphyrinogen III + H2O (R03165, EC 4.2.1.75). Catalysed by uroporphyrinogen-III synthase: uros (129703969).
Isocitrate <=> 2-Oxoglutarate. Isocitrate + NAD+ <=> 2-Oxoglutarate + CO2 + NADH + H+ (R00709, EC 1.1.1.41). Catalysed by isocitrate dehydrogenase (NAD+): 129693932, idh3a (129713565).
3-Phospho-D-glycerate <=> 3-Phosphonooxypyruvate. 3-Phospho-D-glycerate + NAD+ <=> 3-Phosphonooxypyruvate + NADH + H+ (R01513, EC 1.1.1.95). Catalysed by D-3-phosphoglycerate dehydrogenase / 2-oxoglutarate reductase: phgdh (129698766).
D-Ribose 5-phosphate <=> 5-Phospho-alpha-D-ribose 1-diphosphate. ATP + D-Ribose 5-phosphate <=> AMP + 5-Phospho-alpha-D-ribose 1-diphosphate (R01049, EC 2.7.6.1). Catalysed by ribose-phosphate pyrophosphokinase: 129702116, 129702601.
L-Pipecolate <=> (S)-2,3,4,5-Tetrahydropyridine-2-carboxylate. L-Pipecolate + Oxygen <=> (S)-2,3,4,5-Tetrahydropyridine-2-carboxylate + Hydrogen peroxide (R02204, EC 1.5.3.7). Catalysed by sarcosine oxidase / L-pipecolate oxidase: pipox (129710860).
L-2-Aminoadipate 6-semialdehyde <=> L-2-Aminoadipate. L-2-Aminoadipate 6-semialdehyde + NAD+ + H2O <=> L-2-Aminoadipate + NADH + H+ (R03102, EC 1.2.1.31). Catalysed by aldehyde dehydrogenase family 7 member A1: aldh7a1.
L-2-Aminoadipate 6-semialdehyde <=> L-2-Aminoadipate. L-2-Aminoadipate 6-semialdehyde + NADP+ + H2O <=> L-2-Aminoadipate + NADPH + H+ (R03103, EC 1.2.1.31). Catalysed by aldehyde dehydrogenase family 7 member A1: aldh7a1.
L-Serine <=> 5,10-Methylenetetrahydromethanopterin. L-Serine + 5,6,7,8-Tetrahydromethanopterin <=> 5,10-Methylenetetrahydromethanopterin + Glycine + H2O (R09099, EC 2.1.2.1). Catalysed by glycine hydroxymethyltransferase: shmt1.
2-Phospho-D-glycerate <=> 3-Phospho-D-glycerate (R01518, EC 5.4.2.11). Catalysed by 2,3-bisphosphoglycerate-dependent phosphoglycerate mutase: pgam1b (129704147), 129713408; bisphosphoglycerate/phosphoglycerate mutase: bpgm (129707707).
alpha-D-Glucose 6-phosphate <=> beta-D-Fructose 6-phosphate (R02740, EC 5.3.1.9). Catalysed by glucose-6-phosphate isomerase: 129705288.
Homogentisate <=> 4-Maleylacetoacetate. Homogentisate + Oxygen <=> 4-Maleylacetoacetate (R02519, EC 1.13.11.5). Catalysed by homogentisate 1,2-dioxygenase: 129695143, hgd (129702531).
4-Maleylacetoacetate <=> 4-Fumarylacetoacetate (R03181, EC 5.2.1.2). Catalysed by maleylacetoacetate isomerase: gstz1 (129700086).
3-Fumarylpyruvate <=> Fumarate + Pyruvate. 3-Fumarylpyruvate + H2O <=> Fumarate + Pyruvate (R01085, EC 3.7.1.5). Catalysed by acylpyruvate hydrolase: fahd1 (129706696).
S-(Hydroxymethyl)glutathione <=> S-Formylglutathione. S-(Hydroxymethyl)glutathione + NAD+ <=> S-Formylglutathione + NADH + H+ (R06983, EC 1.1.1.284). Catalysed by S-(hydroxymethyl)glutathione dehydrogenase / alcohol dehydrogenase: 129700691.
S-Formylglutathione <=> Formate. S-Formylglutathione + H2O <=> Formate + Glutathione (R00527, EC 3.1.2.12). Catalysed by S-formylglutathione hydrolase: esd (129702790).
5-Methyltetrahydrofolate <=> 5,10-Methylenetetrahydrofolate. 5-Methyltetrahydrofolate + NADP+ <=> 5,10-Methylenetetrahydrofolate + NADPH + H+ (R01224, EC 1.5.1.53). Catalysed by methylenetetrahydrofolate reductase (NADPH): mthfr (129711556).
D-Gluconic acid <=> 6-Phospho-D-gluconate. ATP + D-Gluconic acid <=> ADP + 6-Phospho-D-gluconate (R01737, EC 2.7.1.12). Catalysed by gluconokinase: 129695744.
Xanthine <=> Urate. Xanthine + NAD+ + H2O <=> Urate + NADH + H+ (R02103, EC 1.17.1.4). Catalysed by xanthine dehydrogenase/oxidase: 129695930, 129697556, 129697635.
Urate <=> 5-Hydroxyisourate. Urate + Oxygen + H2O <=> 5-Hydroxyisourate + Hydrogen peroxide (R02106, EC 1.7.3.3). Catalysed by urate oxidase: uox (129700699).
5-Hydroxyisourate <=> 5-Hydroxy-2-oxo-4-ureido-2,5-dihydro-1H-imidazole-5-carboxylate. 5-Hydroxyisourate + H2O <=> 5-Hydroxy-2-oxo-4-ureido-2,5-dihydro-1H-imidazole-5-carboxylate (R06601, EC 3.5.2.17). Catalysed by 5-hydroxyisourate hydrolase: uraha (129705442).
(S)-Allantoin <=> Allantoate. (S)-Allantoin + H2O <=> Allantoate (R02425, EC 3.5.2.5). Catalysed by allantoinase: zgc:103559 (129703526).
Allantoate <=> (S)-Ureidoglycolate + Urea. Allantoate + H2O <=> (S)-Ureidoglycolate + Urea (R02422, EC 3.5.3.4). Catalysed by allantoicase: allc (129697053).
Ammonia <=> L-Glutamine. ATP + L-Glutamate + Ammonia <=> ADP + Orthophosphate + L-Glutamine (R00253, EC 6.3.1.2). Catalysed by glutamine synthetase: 129701080, 129711923.
1,3,7-Trimethyluric acid <=> 3,6,8-Trimethylallantoin. 1,3,7-Trimethyluric acid + Oxygen + 2 H2O <=> 3,6,8-Trimethylallantoin + CO2 + Hydrogen peroxide (R07981, EC 1.7.3.3). Catalysed by urate oxidase: uox.
3'-Phosphoadenylyl sulfate <=> Adenylyl sulfate. 3'-Phosphoadenylyl sulfate + H2O <=> Adenylyl sulfate + Orthophosphate (R00508, EC 3.1.3.7). Catalysed by 3'(2'), 5'-bisphosphate nucleotidase: bpnt1 (129699709); Golgi-resident PAP phosphatase: bpnt2 (129696278).
Sulfite <=> Sulfate. Sulfite + Oxygen + H2O <=> Sulfate + Hydrogen peroxide (R00533, EC 1.8.3.1). Catalysed by sulfite oxidase: suox (129714788).
Hydrogen sulfide <=> S-Sulfanylglutathione. Hydrogen sulfide + Glutathione + Quinone <=> S-Sulfanylglutathione + Hydroquinone (R11929, EC 1.8.5.8). Catalysed by eukaryotic sulfide quinone oxidoreductase: sqor (129712686).
Methanethiol <=> Hydrogen sulfide. Methanethiol + Oxygen + H2O <=> Hydrogen sulfide + Formaldehyde + Hydrogen peroxide (R01851, EC 1.8.3.4). Catalysed by methanethiol oxidase: selenbp1 (129715596).
Thiosulfate <=> Sulfite. Thiosulfate + Cyanide ion <=> Sulfite + Thiocyanate (R01931, EC 2.8.1.1). Catalysed by thiosulfate/3-mercaptopyruvate sulfurtransferase: mpst (129713925).
Carbamoyl phosphate <=> Ammonia + CO2. 2 ATP + Ammonia + CO2 + H2O <=> 2 ADP + Orthophosphate + Carbamoyl phosphate (R00149, EC 6.3.4.16). Catalysed by carbamoyl-phosphate synthase (ammonia): cps1 (129698851).
D-Glucose 1-phosphate <=> UDP-glucose. UTP + D-Glucose 1-phosphate <=> Diphosphate + UDP-glucose (R00289, EC 2.7.7.9). Catalysed by UTP--glucose-1-phosphate uridylyltransferase: ugp2b (129699220).
UDP-glucose <=> UDP-glucuronate. UDP-glucose + H2O + 2 NAD+ <=> UDP-glucuronate + 2 NADH + 2 H+ (R00286, EC 1.1.1.22). Catalysed by UDPglucose 6-dehydrogenase: ugdh (129698339), 129701545.
O-Phospho-L-serine <=> L-Serine. O-Phospho-L-serine + H2O <=> L-Serine + Orthophosphate (R00582, EC 3.1.3.3). Catalysed by phosphoserine phosphatase: psph (129710789).
Ethanol <=> Acetaldehyde. Ethanol + NADP+ <=> Acetaldehyde + NADPH + H+ (R00746, EC 1.1.1.2). Catalysed by alcohol dehydrogenase (NADP+): akr1a1a (129695960), akr1a1b (129700891).
Ethanol <=> Acetaldehyde. Ethanol + NAD+ <=> Acetaldehyde + NADH + H+ (R00754, EC 1.1.1.1). Catalysed by S-(hydroxymethyl)glutathione dehydrogenase / alcohol dehydrogenase: 129700691.
D-Fructose <=> D-Fructose 1-phosphate. ATP + D-Fructose <=> ADP + D-Fructose 1-phosphate (R00866, EC 2.7.1.3). Catalysed by ketohexokinase: khk (129698281).
D-Fructose 1-phosphate <=> Glycerone phosphate. D-Fructose 1-phosphate <=> Glycerone phosphate + D-Glyceraldehyde (R02568, EC 4.1.2.13). Catalysed by fructose-bisphosphate aldolase, class I: aldocb.
alpha-D-Glucose <=> beta-D-Glucose (R01602, EC 5.1.3.3). Catalysed by aldose 1-epimerase: galm (129699503).
D-Glucono-1,5-lactone <=> D-Gluconic acid. D-Glucono-1,5-lactone + H2O <=> D-Gluconic acid (R01519, EC 3.1.1.17). Catalysed by gluconolactonase: 129697829, rgn (129697832).
beta-D-Glucose <=> beta-D-Glucose 6-phosphate. ATP + beta-D-Glucose <=> ADP + beta-D-Glucose 6-phosphate (R01600, EC 2.7.1.1, 2.7.1.2). Catalysed by hexokinase: 129704285, hk1 (129704286), hk2 (129713428); glucokinase: gck (129713266).
beta-D-Glucose <=> beta-D-Glucose 6-phosphate. beta-D-Glucose + ADP <=> beta-D-Glucose 6-phosphate + AMP (R09086, EC 2.7.1.147). Catalysed by ADP-dependent glucokinase: adpgk2 (129699603), adpgk (129713641).
alpha-D-Glucose <=> alpha-D-Glucose 6-phosphate. ATP + alpha-D-Glucose <=> ADP + alpha-D-Glucose 6-phosphate (R01786, EC 2.7.1.1, 2.7.1.2). Catalysed by hexokinase: 129704285, hk1, hk2; glucokinase: gck.
alpha-D-Glucose <=> alpha-D-Glucose 6-phosphate. alpha-D-Glucose + ADP <=> alpha-D-Glucose 6-phosphate + AMP (R09085, EC 2.7.1.147). Catalysed by ADP-dependent glucokinase: adpgk2, adpgk.
D-Glucose 1-phosphate <=> alpha-D-Glucose 6-phosphate (R00959, EC 5.4.2.2). Catalysed by phosphoglucomutase: pgm1 (129701102); phosphoglucomutase / phosphopentomutase: pgm2 (129698604).
Butanoyl-CoA <=> Crotonoyl-CoA. Butanoyl-CoA + FAD <=> FADH2 + Crotonoyl-CoA (R01175, EC 1.3.8.1). Catalysed by butyryl-CoA dehydrogenase: acads (129709137).
Benzoyl phosphate <=> Benzoate. Benzoyl phosphate + H2O <=> Benzoate + Orthophosphate (R01421, EC 3.6.1.7). Catalysed by acylphosphatase: 129699769, 129709490, 129714962.
D-Glucuronate <=> D-Glucuronate 1-phosphate. ATP + D-Glucuronate <=> ADP + D-Glucuronate 1-phosphate (R01476, EC 2.7.1.43). Catalysed by glucuronokinase: gkup (129712240).
Pyridoxamine <=> Pyridoxal. Pyridoxamine + H2O + Oxygen <=> Pyridoxal + Ammonia + Hydrogen peroxide (R01710, EC 1.4.3.5). Catalysed by pyridoxamine 5'-phosphate oxidase: pnpo (129710155).
Pyridoxine <=> Pyridoxal. Pyridoxine + Oxygen <=> Pyridoxal + Hydrogen peroxide (R01711, EC 1.4.3.5). Catalysed by pyridoxamine 5'-phosphate oxidase: pnpo.
L-Threonine <=> Glycine. L-Threonine <=> Glycine + Acetaldehyde (R00751, EC 4.1.2.48). Catalysed by threonine aldolase: tha1 (129708232).
(S)-Lactate <=> Pyruvate. (S)-Lactate + NAD+ <=> Pyruvate + NADH + H+ (R00703, EC 1.1.1.27). Catalysed by L-lactate dehydrogenase: 129705586, 129705806, ldhba (129707675).
epsilon-Caprolactone <=> 6-Hydroxyhexanoic acid. epsilon-Caprolactone + H2O <=> 6-Hydroxyhexanoic acid (R03751, EC 3.1.1.17). Catalysed by gluconolactonase: 129697829, rgn.
6-Hydroxyhexanoic acid <=> Adipate semialdehyde. 6-Hydroxyhexanoic acid + NADP+ <=> Adipate semialdehyde + NADPH + H+ (R05231, EC 1.1.1.2). Catalysed by alcohol dehydrogenase (NADP+): akr1a1a, akr1a1b.
3-Hydroxy-3-(4-methylpent-3-en-1-yl)glutaryl-CoA <=> 7-Methyl-3-oxo-6-octenoyl-CoA. 3-Hydroxy-3-(4-methylpent-3-en-1-yl)glutaryl-CoA <=> 7-Methyl-3-oxo-6-octenoyl-CoA + Acetate (R08090, EC 4.1.3.4). Catalysed by hydroxymethylglutaryl-CoA lyase: hmgcll1 (129697027), 129709707.
3-Hydroxy-5-methylhex-4-enoyl-CoA <=> 5-Methyl-3-oxo-4-hexenoyl-CoA. 3-Hydroxy-5-methylhex-4-enoyl-CoA + NAD+ <=> 5-Methyl-3-oxo-4-hexenoyl-CoA + NADH + H+ (R08094, EC 1.1.1.35). Catalysed by 3-hydroxyacyl-CoA dehydrogenase: hadh.
O-Phospho-L-serine <=> 3-Phosphonooxypyruvate. O-Phospho-L-serine + 2-Oxoglutarate <=> 3-Phosphonooxypyruvate + L-Glutamate (R04173, EC 2.6.1.52). Catalysed by phosphoserine aminotransferase: psat1 (129695754), 129709821.
Chloroacetaldehyde <=> Chloroacetic acid. Chloroacetaldehyde + NAD+ + H2O <=> Chloroacetic acid + NADH + H+ (R05286, EC 1.2.1.3). Catalysed by aldehyde dehydrogenase (NAD+): 129709155, 129710558, 129710561, 129713971.
trans-3-Chloro-2-propene-1-ol <=> trans-3-Chloroallyl aldehyde. trans-3-Chloro-2-propene-1-ol + NAD+ <=> trans-3-Chloroallyl aldehyde + NADH + H+ (R05233, EC 1.1.1.1). Catalysed by S-(hydroxymethyl)glutathione dehydrogenase / alcohol dehydrogenase: 129700691.
trans-3-Chloroallyl aldehyde <=> trans-3-Chloroacrylic acid. trans-3-Chloroallyl aldehyde + H2O <=> trans-3-Chloroacrylic acid + 2 H+ (R05237, EC 1.2.1.3). Catalysed by aldehyde dehydrogenase (NAD+): 129709155, 129710558, 129710561, 129713971.
cis-3-Chloro-2-propene-1-ol <=> cis-3-Chloroallyl aldehyde. cis-3-Chloro-2-propene-1-ol + NAD+ <=> cis-3-Chloroallyl aldehyde + NADH + H+ (R05234, EC 1.1.1.1). Catalysed by S-(hydroxymethyl)glutathione dehydrogenase / alcohol dehydrogenase: 129700691.
cis-3-Chloroallyl aldehyde <=> cis-3-Chloroacrylic acid. cis-3-Chloroallyl aldehyde + H2O <=> cis-3-Chloroacrylic acid + 2 H+ (R05238, EC 1.2.1.3). Catalysed by aldehyde dehydrogenase (NAD+): 129709155, 129710558, 129710561, 129713971.
1-Hydroxymethylnaphthalene <=> 1-Naphthaldehyde. 1-Hydroxymethylnaphthalene + NAD+ <=> 1-Naphthaldehyde + NADH + H+ (R06917, EC 1.1.1.1). Catalysed by S-(hydroxymethyl)glutathione dehydrogenase / alcohol dehydrogenase: 129700691.
(2-Naphthyl)methanol <=> 2-Naphthaldehyde. (2-Naphthyl)methanol + NAD+ <=> 2-Naphthaldehyde + NADH + H+ (R06927, EC 1.1.1.1). Catalysed by S-(hydroxymethyl)glutathione dehydrogenase / alcohol dehydrogenase: 129700691.
Citronellyl-CoA <=> Geranoyl-CoA. Citronellyl-CoA + Acceptor <=> Geranoyl-CoA + Reduced acceptor (R08089, EC 1.3.99.-). Catalysed by citronellyl-CoA dehydrogenase: zgc:85777 (129705967).

## Other genes on the map
amacr (129694807): alpha-methylacyl-CoA racemase isoform X1 [K01796; EC 5.1.99.4]
pdhx (129705888): dihydrolipoamide dehydrogenase-binding protein of pyruvate dehydrogenase complex [K13997]

## Modules complete in this genome
Pentose phosphate pathway (Pentose phosphate cycle) (M00004)
Pentose phosphate pathway, oxidative phase, glucose-6P => ribulose-5P (M00006)
Pentose phosphate pathway, non-oxidative phase, fructose-6P => ribose-5P (M00007)
